Glycerolipid metabolism in [Ruminococcus] sp. 2789STDY5608794 & sp. 2789STDY5834890 / Firmicutes bacterium CAG:56 (metagenomic species pangenome msp_0164)
Subsystem of Gut microbiome atlas model msp_0164, a genome-scale metabolic model of [Ruminococcus] sp. 2789STDY5608794 & sp. 2789STDY5834890 / Firmicutes bacterium CAG:56 (metagenomic species pangenome msp_0164). It holds 17 reactions.
The model file names no subsystems; reactions are grouped by the subsystem or pathway that their identifiers have in BiGG, VMH, KEGG or MetaCyc, so a group may be only a fragment of its pathway.

reaction | equation | compartment | EC | gene rule | PMID
ATP:glycerone phosphotransferase | ATP + Glycerone -> ADP + Glycerone-phosphate | cytosol | 2.7.1.29 | - | -
Glycerol:NAD+ oxidoreductase | NADH + H+ + Glycerone -> NAD + Glycerol | cytosol | 1.1.1.6 | - | -
ATP:glycerol 3-phosphotransferase | ATP + Glycerol -> ADP + Glycerol-3-phosphate | cytosol | 2.7.1.30 | - | -
acyl-CoA:sn-glycerol-3-phosphate 1-O-acyltransferase | Glycerol-3-phosphate + Acyl-CoA -> CoA + 1-Acyl-sn-glycerol 3-phosphate | cytosol | 2.3.1.15 | - | -
1-acylglycerol-3-phosphate O-acyltransferase | 1-Acyl-sn-glycerol 3-phosphate + Acyl-CoA -> CoA + 1,2-diacyl-sn-glycerol 3-phosphate | cytosol | 2.3.1.51 | - | -
Glycerol:NAD+ oxidoreductase | NADH + H+ + D-Glyceraldehyde -> NAD + Glycerol | cytosol | 1.1.1.1, 1.1.1.2, 1.1.1.21, 1.1.1.72 | - | -
Glycerol:NADP+ oxidoreductase | NADPH + H+ + D-Glyceraldehyde -> NADP + Glycerol | cytosol | 1.1.1.1, 1.1.1.2, 1.1.1.21, 1.1.1.72 | - | -
D-Glyceraldehyde:NAD+ oxidoreductase | H2O + NAD + D-Glyceraldehyde -> NADH + 2 H+ + Glycerate | cytosol | 1.2.1.3 | - | -
propane-1,3-diol:NAD+ 1-oxidoreductase | NADH + H+ + 3-Hydroxypropanal -> NAD + 1,3-Propanediol | cytosol | 1.1.1.202 | - | -
Digalactosyl-diacylglycerol galactohydrolase | H2O + DGDG -> Galactose + MGDG | cytosol | 3.2.1.22 | - | -
Glycerol-ester acylhydrolase | H2O + Glyceride -> Carboxylic acid + H+ + Glycerol | cytosol | 3.1.1.23, 3.1.1.79 | - | -
ATP:1,2-diacylglycerol 3-phosphotransferase | ATP + 1,2-Diacyl-sn-glycerol -> ADP + 1,2-diacyl-sn-glycerol 3-phosphate | cytosol | 2.7.1.107 | - | -
1,2-Diacyl-sn-glycerol acylhydrolase | H2O + 1,2-Diacyl-sn-glycerol -> Carboxylic acid + H+ + Glyceride | cytosol | 3.1.1.3, 3.1.1.79 | - | -
UDPglucose:1,2-diacylglycerol 3-D-glucosyltransferase | UDP-glucose + 1,2-Diacyl-sn-glycerol <-> UDP + Glcbeta1->3acyl2Gro | cytosol | 2.4.1.157 | - | -
Diglucosyl diacylglycerol synthase | UDP-glucose + Glcbeta1->3acyl2Gro <-> UDP + Diglucosyl-diacylglycerol | cytosol | 2.4.1.- | - | -
Phosphatidylglycerol:membrane-derived-oligosaccharide-D-glucose | Phosphatidylglycerol + Diglucosyl-diacylglycerol <-> 1,2-Diacyl-sn-glycerol + Glycerophosphoglycoglycerolipid | cytosol | 2.7.8.20 | - | -
UDP-sulfoquinovose:diacylglycerol alpha-D-sulfoquinovosyltransferase | UDP-6-sulfoquinovose + 1,2-Diacyl-sn-glycerol <-> UDP + SQDG | cytosol | 2.4.1.- | - | -